Gut microbiome atlas model msp_0271: Arginine and proline metabolism
Organism: [Eubacterium] sp. CAG:180 (metagenomic species pangenome msp_0271)
18 reactions.
The model file names no subsystems; reactions are grouped by the subsystem or pathway that their identifiers have in BiGG, VMH, KEGG or MetaCyc, so a group may be only a fragment of its pathway.

1. L-Arginine carboxy-lyase (rxn00405), EC 4.1.1.19
   L-Arginine + H+ => CO2 + Agmatine  (cytosol)

2. Agmatine amidinohydrolase (rxn00858), EC 3.5.3.11
   H2O + Agmatine => Urea + Putrescine  (cytosol)

3. Agmatine iminohydrolase (rxn01029), EC 3.5.3.12
   H2O + Agmatine => NH3 + N-Carbamoylputrescine  (cytosol)

4. N-Carbamoylputrescine amidohydrolase (rxn00853), EC 3.5.1.53
   H2O + 2 H+ + N-Carbamoylputrescine => CO2 + NH3 + Putrescine  (cytosol)

5. L-Proline:NAD+ 5-oxidoreductase (rxn00929), EC 1.5.1.2
   NAD + L-Proline <=> NADH + H+ + 1-Pyrroline-5-carboxylate  (cytosol)

6. L-Proline:NADP+ 5-oxidoreductase (rxn00931), EC 1.5.1.2
   NADP + L-Proline <=> NADPH + H+ + 1-Pyrroline-5-carboxylate  (cytosol)

7. N2-Acetyl-L-ornithine:2-oxoglutarate aminotransferase (rxn01637), EC 2.6.1.11
   2-Oxoglutarate + N-Acetylornithine <=> L-Glutamate + 2-Acetamido-5-oxopentanoate  (cytosol)

8. ATP:L-glutamate 5-phosphotransferase (rxn00179), EC 2.7.2.11
   ATP + L-Glutamate + H+ <=> ADP + L-Glutamyl 5-phosphate  (cytosol)

9. L-Glutamate-5-semialdehyde:NADP+ 5-oxidoreductase (phosphorylationg) (rxn02373), EC 1.2.1.41
   NADP + Phosphate + L-Glutamate5-semialdehyde <=> NADPH + L-Glutamyl 5-phosphate  (cytosol)

10. Acetyl-CoA:L-glutamate N-acetyltransferase (rxn00192), EC 2.3.1.1
   Acetyl-CoA + L-Glutamate => CoA + H+ + N-Acetyl-L-glutamate  (cytosol)

11. N2-Acetyl-L-ornithine:L-glutamate N-acetyltransferase (rxn01636), EC 2.3.1.35
   L-Glutamate + N-Acetylornithine <=> Ornithine + N-Acetyl-L-glutamate  (cytosol)

12. Carbamoyl-phosphate:L-ornithine carbamoyltransferase (rxn01019), EC 2.1.3.3
   Ornithine + Carbamoylphosphate => Phosphate + 2 H+ + Citrulline  (cytosol)

13. ATP:N-acetyl-L-glutamate 5-phosphotransferase (rxn01917), EC 2.7.2.8
   ATP + H+ + N-Acetyl-L-glutamate <=> ADP + n-acetylglutamyl-phosphate  (cytosol)

14. N-Acetyl-L-glutamate-5-semialdehyde:NADP+ 5-oxidoreductase (rxn02465), EC 1.2.1.38
   NADP + Phosphate + 2-Acetamido-5-oxopentanoate <=> NADPH + n-acetylglutamyl-phosphate  (cytosol)

15. trans-4-Hydroxy-L-proline:NAD+ 5-oxidoreductase (rxn02356), EC 1.5.1.2, 1.5.1.12
   NAD + trans-4-Hydroxy-L-proline <=> NADH + H+ + 3-Hydroxy-L-1-pyrroline-5-carboxylate  (cytosol)

16. trans-4-Hydroxy-L-proline:NADP+ 5-oxidoreductase (rxn02358), EC 1.5.1.2, 1.5.1.12
   NADP + trans-4-Hydroxy-L-proline <=> NADPH + H+ + 3-Hydroxy-L-1-pyrroline-5-carboxylate  (cytosol)

17. D-Aspartate:2-oxoglutarate aminotransferase (rxn03426), EC 2.6.1.21
   D-Aspartate + 4-Hydroxy-2-oxoglutarate <=> Oxaloacetate + 4-Hydroxy-L-glutamate  (cytosol)

18. carbamoyl-phosphate:N2-succinyl-L-ornithine carbamoyltransferase (rxn14372), EC 2.1.3.11
   Carbamoylphosphate + N2-Succinyl-L-ornithine <=> Phosphate + N-Succinyl-L-citrulline  (cytosol)